Valine, leucine, and isoleucine metabolism in an organism or community that the file does not name
Subsystem of GintestinalisAssemblageBGS (maureencarey/paradigm), a genome-scale metabolic model of an organism or community that the file does not name. It holds 5 reactions and 3 genes.
The model file names no subsystems; reactions are grouped by the subsystem or pathway that their identifiers have in BiGG, VMH, KEGG or MetaCyc, so a group may be only a fragment of its pathway.

1. Isoleucine transaminase, EC 2.6.1.42
   2-Oxoglutarate + L-Isoleucine => (S)-3-Methyl-2-oxopentanoate + L-Glutamate  (cytosol)
   Genes: GL50581_4524-t26_1-p1

2. L-threonine deaminase, EC 4.3.1.19
   L-Threonine => 2-Oxobutanoate + Ammonium  (cytosol)
   Genes: GL50581_1511-t26_1-p1 or GL50581_4130-t26_1-p1

3. 2-Oxo-4-methyl-3-carboxypentanoate decarboxylation, EC 1.1.1.85
   3-Carboxy-4-methyl-2-oxopentanoate + H+ => 4-Methyl-2-oxopentanoate + CO2  (cytosol)
   Genes: GL50581_4524-t26_1-p1 (can also be spontaneous)

4. Valine transaminase, EC 2.6.1.6, 2.6.1.42
   2-Oxoglutarate + L-Valine => 3-Methyl-2-oxobutanoate + L-Glutamate  (cytosol)
   Genes: GL50581_4524-t26_1-p1

5. Leucine transaminase, EC 2.6.1.6, 2.6.1.67, 2.6.1.42
   2-Oxoglutarate + L-Leucine => 4-Methyl-2-oxopentanoate + L-Glutamate  (cytosol)
   Genes: GL50581_4524-t26_1-p1